# Sulfur cycle - Shewanella sp. Pdp11
KEGG pathway shep01320
Organism: Shewanella sp. Pdp11 (Prokaryotes > Bacteria > other Gammaproteobacteria > Shewanella)
Genes are placed on KEGG's reference pathway by orthology. The organism may not use every step.
Only part of this genome's gene assignments is listed here.
Class: Pathway map

Sulfur is one of the six most common chemical elements CHNOPS that constitute living organisms. This map shows a biogeochemical cycle of sulfur compounds and how different microorganisms are responsible for chemical transformations under different environments including atmospheric, hydrospheric and lithospheric environments. Details of chemical reactions and responsible enzymes are shown in map00920 for Sulfur metabolism. Here chemical transformations are represented by KEGG modules, including sulfur reduction from elemental sulfur to hydrogen sulfide by sulfur-reducing bacteria and archaea, sulfide oxidation from hydrogen sulfide to elemental sulfur by sulfur-oxidizing phototrophs, sulfur oxidataion from thiosulfate to sulfate by sulfur-oxidizing chemotrophs, dissimilatory sulfate reduction by sulfate-reducing bacteria and archaea, and assimilatory sulfate reduction by both prokaryotes and eukaryotes excluding animals.

## Reactions
  Adenylyl sulfate => 3'-Phosphoadenylyl sulfate. ATP + Adenylyl sulfate <=> ADP + 3'-Phosphoadenylyl sulfate (R00509, EC 2.7.1.25). Catalysed by adenylylsulfate kinase: AYJ58_07270.

## Modules complete in this genome
  Assimilatory sulfate reduction, sulfate => H2S (M00176)
